One subsystem of SRR9222442.asm1 (Gibbons-Lab/2021_microbiome_course_data), a genome-scale metabolic model of an organism or community that the file does not name: 8 reactions and 7 genes.
The model file names no subsystems; reactions are grouped by the subsystem or pathway that their identifiers have in BiGG, VMH, KEGG or MetaCyc, so a group may be only a fragment of its pathway.

reaction | equation | compartment | EC | gene rule | PMID
Adenylate kinase (d form) | DAMP + DATP ⇌ 2 DADP | cytosol | - | k141_613_135 | -
ADPglucose diphosphatase | ADPglucose + H2O → AMP + D-Glucose 1-phosphate + 2 H+ | cytosol | 3.6.1.13, 3.6.1.21, 3.6.1.9 | - | -
3'-Phospho-5'-adenylyl sulfate 3'-phosphohydrolase | H2O + 3'-Phosphoadenylyl sulfate → Adenosine 5'-phosphosulfate + Phosphate | cytosol | 3.1.3.7 | k141_274_64 | -
Adenylate kinase | CMP + CTP ⇌ 2 CDP | cytosol | - | k141_613_135 | -
Adenylate kinase | CTP + DCMP ⇌ CDP + DCDP | cytosol | - | k141_613_135 | -
Nucleoside-diphosphatase (dUDP) | DUDP + H2O → DUMP + H+ + Phosphate | cytosol | 3.6.1.23 | k141_111_101 | -
Nucleoside-diphosphate kinase (ATP dIDP) | ATP + DIDP; 2'-deoxyinosine-5'-diphosphate(3-) ⇌ ADP + DITP(4-) | cytosol | 2.7.4.6 | k141_185_70 | -
Sulfate adenylyltransferase | ATP + H+ + Sulfate → Adenosine 5'-phosphosulfate + Diphosphate | cytosol | 2.7.7.4 | k141_613_188 or (k141_613_189 and k141_613_190) | -

Genes: k141_613_135, k141_274_64, k141_111_101, k141_185_70, k141_613_188, k141_613_189, k141_613_190

Subsystem: Nucleotides